Glycerolipid metabolism in Acinetobacter parvus DSM 16617 = CIP 108168
Subsystem of 981333.9 (emmamglass/ProbioticsAndWomensHealth), a genome-scale metabolic model of Acinetobacter parvus DSM 16617 = CIP 108168. It holds 8 reactions and 15 genes.
The model file names no subsystems; reactions are grouped by the subsystem or pathway that their identifiers have in BiGG, VMH, KEGG or MetaCyc, so a group may be only a fragment of its pathway.
The model names genes by KEGG entries, such as scl:sce8975. These are probably homologs, not this organism's own genes.

1. Triacylglycerol acylhydrolase (rxn15315_c), EC 3.1.1.3
   Triglyceride + H2O <-> 1,2-Diacyl-sn-glycerol + H+ + Fatty acid  (cytosol)
   Genes: scl:sce8975 or maq:Maqu_1588 or ajn:BVL33_03000 or scu:SCE1572_50720

2. D-Glyceraldehyde:Nad+ Oxidoreductase (rxn32139_c), EC 1.2.1.3
   H2O + NAD + D-Glyceraldehyde -> NADH + 2 H+ + Glycerate  (cytosol)
   Genes: sld:T261_0279 or bxe:Bxe_A0172

3. Acyl-Coa:1,2-Diacyl-Sn-Glycerol O-Acyltransferase (rxn06145_c), EC 2.3.1.20
   CoA + Triglyceride <-> Acyl-CoA + 1,2-Diacyl-sn-glycerol  (cytosol)
   Genes: ahl:AHTJS_03610

4. ATP:1,2-diacylglycerol 3-phosphotransferase (rxn06139_c), EC 2.7.1.107
   1,2-Diacyl-sn-glycerol + ATP <-> ADP + H+ + 1,2-diacyl-sn-glycerol 3-phosphate  (cytosol)
   Genes: bcn:Bcen_1660 or lne:FZC33_26030 or rbs:RHODOSMS8_01807 or apr:Apre_0330

5. Diacylglycerol Acylhydrolase (rxn15536_c), EC 3.1.1.3, 3.1.1.79
   H2O + 1,2-Diacyl-sn-glycerol <-> Glyceride + Carboxylic acid + H+  (cytosol)
   Genes: scl:sce8975 or maq:Maqu_1588 or ajn:BVL33_03000 or scu:SCE1572_50720

6. Monoacylglycerol Acylhydrolase (rxn15667_c), EC 3.1.1.23, 3.1.1.79
   H2O + Glyceride <-> Carboxylic acid + H+ + Glycerol  (cytosol)
   Genes: pve:UC34_06415 or srm:SRM_02040

7. ATP:glycerol 3-phosphotransferase (rxn00615_c), EC 2.7.1.30
   ATP + Glycerol <-> ADP + H+ + Glycerol-3-phosphate  (cytosol)
   Genes: ajn:BVL33_13230

8. Sn-Glycerol-3-Phosphate Phosphohydrolase (rxn00610_c), EC 3.1.3.21
   Glycerol-3-phosphate + H2O -> Glycerol + Phosphate  (cytosol)
   Genes: jte:ASJ30_01335